# Degradation of aromatic compounds - Alicyclobacillus sp. SO9
KEGG pathway alic01220
Organism: Alicyclobacillus sp. SO9 (Prokaryotes > Bacteria > Bacilli > Alicyclobacillus)
Derived from the reference map by orthology, which does not show that the pathway is active here.
Only part of this genome's gene assignments is listed here.
Class: Pathway map

Microorganisms are known to be capable of degrading diverse chemical substances including man-made chemicals in the environment that are mostly aromatic compounds. This diagram illustrates combination patterns of reaction modules for biodegradation of aromatic compounds, consisting of three main types of ring dihydroxylation modules, followed by meta- or ortho-cleavage modules, together with an optional preprocessing module for converting methyl group to carboxyl group on the aromatic ring.

## Reactions
2-Hydroxy-2,4-pentadienoate => 4-Hydroxy-2-oxopentanoate. 2-Hydroxy-2,4-pentadienoate + H2O <=> 4-Hydroxy-2-oxopentanoate (R02601, EC 4.2.1.80). Catalysed by 2-keto-4-pentenoate hydratase: GI364_17550.
4-Hydroxy-2-oxopentanoate => Pyruvate + Acetaldehyde. Acetaldehyde + Pyruvate <=> 4-Hydroxy-2-oxopentanoate (R00750, EC 4.1.3.39). Catalysed by 4-hydroxy-2-oxovalerate/4-hydroxy-2-oxohexanoate aldolase: dmpG (GI364_17540).
4-Hydroxy-2-oxohexanoic acid => Pyruvate + Propanal. Propanal + Pyruvate <=> 4-Hydroxy-2-oxohexanoic acid (R05298, EC 4.1.3.43). Catalysed by 4-hydroxy-2-oxovalerate/4-hydroxy-2-oxohexanoate aldolase: dmpG.
2-Hydroxy-5-carboxymethylmuconate semialdehyde => 5-Carboxymethyl-2-hydroxymuconate. 2-Hydroxy-5-carboxymethylmuconate semialdehyde + NAD+ + H2O <=> 5-Carboxymethyl-2-hydroxymuconate + NADH + H+ (R04418, EC 1.2.1.60). Catalysed by 5-carboxymethyl-2-hydroxymuconic-semialdehyde dehydrogenase: hpaE (GI364_04735).
4-Hydroxybenzoate => 3,4-Dihydroxybenzoate. 4-Hydroxybenzoate + Oxygen + NADPH + H+ <=> 3,4-Dihydroxybenzoate + NADP+ + H2O (R01298, EC 1.14.13.2). Catalysed by p-hydroxybenzoate 3-monooxygenase: pobA (GI364_17520).
4-Hydroxyphenylacetate => 3,4-Dihydroxyphenylacetate. 4-Hydroxyphenylacetate + Oxygen + NADH + H+ <=> 3,4-Dihydroxyphenylacetate + NAD+ + H2O (R02698, EC 1.14.14.9). Catalysed by 4-hydroxyphenylacetate 3-monooxygenase: hpaB (GI364_04740).
1-Hydroxymethylnaphthalene => 1-Naphthaldehyde. 1-Hydroxymethylnaphthalene + NAD+ <=> 1-Naphthaldehyde + NADH + H+ (R06917, EC 1.1.1.1). Catalysed by alcohol dehydrogenase, propanol-preferring: GI364_12595.
(2-Naphthyl)methanol => 2-Naphthaldehyde. (2-Naphthyl)methanol + NAD+ <=> 2-Naphthaldehyde + NADH + H+ (R06927, EC 1.1.1.1). Catalysed by alcohol dehydrogenase, propanol-preferring: GI364_12595.
